Path2Models BMID000000140745: Phenylalanine, tyrosine and tryptophan biosynthesis
Organism: Vibrio cholerae serotype O1 (strain MJ-1236)
32 reactions and 21 genes.
The model assigns no subsystems; reactions are grouped by the KEGG pathway of their KEGG reaction, so a group may be only a fragment of its pathway. Arrows are two-way because the pipeline did not curate directions.

reaction | equation | compartment | EC | gene rule | PMID
MNXR5139_i: L-serine hydro-lyase [adding 1-C-(indol-3-yl)glycerol 3-phosphate; L-tryptophan and glyceraldehyde-3-phosphate-forming] | H2O + D-glyceraldehyde 3-phosphate + L-tryptophan zwitterion ⇌ L-serine + (1S,2R)-1-C-(indol-3-yl)glycerol 3-phosphate(2-) | intracellular | 4.2.1.20 | VCD_003173 or VCD_003174 | -
MNXR5141_i: (1S,2R)-1-C-(indol-3-yl)glycerol 3-phosphate D-glyceraldehyde-3-phosphate-lyase | indole + D-glyceraldehyde 3-phosphate ⇌ (1S,2R)-1-C-(indol-3-yl)glycerol 3-phosphate(2-) | intracellular | 4.1.2.8, 4.2.1.20 | VCD_003174 | -
MNXR3091_i: 1-(2-Carboxyphenylamino)-1-deoxy-D-ribulose-5-phosphate carboxy-lyase(cyclizing) | H(+) + 1-(2-carboxylatophenylamino)-1-deoxy-D-ribulose 5-phosphate(3-) ⇌ CO(2) + H2O + (1S,2R)-1-C-(indol-3-yl)glycerol 3-phosphate(2-) | intracellular | 4.1.1.48 | VCD_003172 | -
MNXR4404_i: prephenate hydro-lyase (decarboxylating; phenylpyruvate-forming) | H(+) + prephenate ⇌ CO(2) + H2O + keto-phenylpyruvate | intracellular | 1.3.1.12, 4.2.1.51, 4.2.1.91 | VCD_003617 | -
MNXR8552_i: L-arogenate hydro-lyase (decarboxylating; L-phenylalanine-forming) | H(+) + L-arogenate(1-) ⇌ CO(2) + H2O + L-phenylalanine | intracellular | 4.2.1.51, 4.2.1.91 | VCD_003617 | -
MNXR4402_i: Prephenate:NAD+ oxidoreductase(decarboxylating) | prephenate + NAD(+) ⇌ NADH(2-) + CO(2) + 3-(4-hydroxyphenyl)pyruvate | intracellular | 1.3.1.12, 1.3.1.43, 1.3.1.52 | VCD_003625 | -
MNXR32524_i: L-tyrosine:2-oxoglutarate aminotransferase | 2-oxoglutarate + L-tyrosine zwitterion ⇌ 3-(4-hydroxyphenyl)pyruvate + L-glutamate | intracellular | 2.6.1.1, 2.6.1.5, 2.6.1.57, 2.6.1.9 | VCD_000814 or VCD_003208 or VCD_003058 | -
MNXR4403_i: Prephenate:NADP+ oxidoreductase(decarboxylating) | CO(2) + 3-(4-hydroxyphenyl)pyruvate + NADPH ⇌ NADP(+) + prephenate | intracellular | 1.3.1.13, 1.3.1.43 | VCD_003625 | -
MNXR55917_i: Shikimate:NADP+ 3-oxidoreductase | H(+) + NADPH + 3-Dehydroshikimate ⇌ NADP(+) + shikimate | intracellular | 1.1.1.25, 1.1.1.282 | VCD_001524 | -
MNXR4842_i: ATP:shikimate 3-phosphotransferase | H(+) + 3-phosphoshikimate + ADP ⇌ ATP + shikimate | intracellular | 2.7.1.71 | VCD_001734 | -
MNXR59365_i: Shikimate:pyrroloquinoline-quinone 3-oxidoreductase | 3-Dehydroshikimate + pyrroloquinoline quinol(3-) ⇌ pyrroloquinoline quinone + shikimate | intracellular | 1.1.5.8, 1.1.99.25 | VCD_001524 | -
MNXR56274_i: shikimate:NAD+ 3-oxidoreductase | H(+) + NADH(2-) + 3-Dehydroshikimate ⇌ shikimate + NAD(+) | intracellular | 1.1.1.-, 1.1.1.25, 1.1.1.282 | VCD_001524 | -
MNXR7121_i: L-phenylalanine:NAD+ oxidoreductase (deaminating) | H2O + NAD(+) + L-phenylalanine ⇌ H(+) + NADH(2-) + NH4(+) + keto-phenylpyruvate | intracellular | 1.4.1.20, 1.4.1.9 | VCD_000814 or VCD_003058 or VCD_003208 | -
MNXR729_i: chorismate pyruvate-lyase (amino-accepting; anthranilate-forming) | H(+) + anthranilate + H2O + pyruvate ⇌ NH4(+) + chorismate(2-) | intracellular | 4.1.3.27 | VCD_003169 or VCD_003170 | -
MNXR1160_i: 5-O-(1-Carboxyvinyl)-3-phosphoshikimate phosphate-lyase (chorismate-forming) | chorismate(2-) + phosphate ⇌ 5-O-(1-carboxylatovinyl)-3-phosphonatoshikimate | intracellular | 4.2.3.5 | VCD_002254 | -
MNXR4464_i: Phosphoenolpyruvate:3-phosphoshikimate 5-O-(1-carboxyvinyl)-transferase | 3-phosphoshikimate + phosphoenolpyruvate ⇌ 5-O-(1-carboxylatovinyl)-3-phosphonatoshikimate + phosphate | intracellular | 2.5.1.19 | VCD_002647 | -
MNXR32743_i: Chorismate pyruvate-lyase (amino-accepting) | H(+) + anthranilate + pyruvate + L-glutamate ⇌ chorismate(2-) + L-glutamine zwitterion | intracellular | 4.1.3.27 | VCD_003169 or VCD_003170 | -
MNXR1159_i: Chorismate pyruvatemutase | chorismate(2-) ⇌ prephenate | intracellular | 5.4.99.5 | VCD_003617 or VCD_003625 | -
MNXR8691_i: L-arogenate:2-oxoglutarate aminotransferase | oxaloacetate + L-arogenate(1-) ⇌ L-aspartate(1-) + prephenate | intracellular | 2.6.1.57, 2.6.1.78 | VCD_003058 | -
MNXR33976_i: L-arogenate:2-oxoglutarate aminotransferase | 2-oxoglutarate + L-arogenate(1-) ⇌ prephenate + L-glutamate | intracellular | 2.6.1.79 | VCD_003058 | -
MNXR32168_i: L-Phenylalanine:2-oxoglutarate aminotransferase | 2-oxoglutarate + L-phenylalanine ⇌ keto-phenylpyruvate + L-glutamate | intracellular | 2.6.1.1, 2.6.1.24, 2.6.1.42, 2.6.1.5, 2.6.1.57, 2.6.1.58, 2.6.1.60, 2.6.1.7, 2.6.1.9 | VCD_003058 or VCD_003208 or VCD_000814 | -
MNXR10200_i: L-Phenylalanine:oxygen oxidoreductase (deaminating) | H2O + dioxygen + L-phenylalanine ⇌ NH4(+) + keto-phenylpyruvate + hydrogen peroxide | intracellular | 1.4.3.2 | VCD_000814 or VCD_003058 or VCD_003208 | -
MNXR14134_i: L-Tyrosine:oxygen oxidoreductase (deaminating) | H(+) + H2O + dioxygen + L-tyrosine zwitterion ⇌ H(+) + NH4(+) + 3-(4-hydroxyphenyl)pyruvate + hydrogen peroxide | intracellular | 1.4.3.2 | VCD_000814 or VCD_003058 or VCD_003208 | -
MNXR18726_i: L-tyrosine:pyruvate aminotransferase | pyruvate + L-tyrosine zwitterion ⇌ 3-(4-hydroxyphenyl)pyruvate + L-alanine zwitterion | intracellular | 2.6.1.58 | VCD_000814 or VCD_003058 or VCD_003208 | -
MNXR8072_i: L-phenylalanine:pyruvate aminotransferase | pyruvate + L-phenylalanine ⇌ keto-phenylpyruvate + L-alanine zwitterion | intracellular | 2.6.1.58 | VCD_000814 or VCD_003058 or VCD_003208 | -
MNXR4243_i: L-Phenylalanine,tetrahydrobiopterin:oxygen oxidoreductase (4-hydroxylating) | 5,6,7,8-tetrahydrobiopterin + dioxygen + L-phenylalanine ⇌ H2O + D-erythro-7,8-dihydrobiopterin + L-tyrosine zwitterion | intracellular | 1.14.16.1 | VCD_000497 | -
MNXR5140_i: L-serine hydro-lyase (adding indole; L-tryptophan-forming) | H2O + L-tryptophan zwitterion ⇌ indole + L-serine | intracellular | 4.2.1.122, 4.2.1.20 | VCD_003173 or VCD_003174 | -
MNXR1486_i: Phosphoenolpyruvate:D-erythrose-4-phosphate C-(1-carboxyvinyl)transferase (phosphate hydrolysing, 2-carboxy-2-oxoethyl-forming) | H2O + D-erythrose 4-phosphate(2-) + phosphoenolpyruvate ⇌ 7-phospho-2-dehydro-3-deoxy-D-arabino-heptonate + phosphate | intracellular | 2.5.1.54, 4.1.2.15 | VCD_000304 or VCD_002868 or VCD_003626 | -
MNXR1594_i: 2-Dehydro-3-deoxy-D-arabino-heptonate 7-phosphate phosphate-lyase (cyclyzing) | (-)-3-dehydroquinate + phosphate ⇌ 7-phospho-2-dehydro-3-deoxy-D-arabino-heptonate | intracellular | 4.2.3.4, 4.6.1.3 | VCD_001735 | -
MNXR55047_i: N-(5-Phospho-D-ribosyl)anthranilate:pyrophosphate phosphoribosyl-transferase | anthranilate + 5-phosphoribosyl diphosphate ⇌ diphosphate(3-) + N-(5-phosphonato-beta-D-ribosyl)anthranilate | intracellular | 2.4.2.18 | VCD_003171 | -
MNXR4422_i: N-(5-Phospho-beta-D-ribosyl)anthranilate ketol-isomerase | N-(5-phosphonato-beta-D-ribosyl)anthranilate ⇌ 1-(2-carboxylatophenylamino)-1-deoxy-D-ribulose 5-phosphate(3-) | intracellular | 5.3.1.24 | VCD_003172 | -
MNXR55233_i: 3-Dehydroquinate hydro-lyase | H2O + 3-Dehydroshikimate ⇌ (-)-3-dehydroquinate | intracellular | 4.2.1.10 | VCD_001323 | -

Genes: VCD_003173, VCD_003174, VCD_000814, VCD_003208, VCD_003058, VCD_000497, VCD_000304, VCD_002868, VCD_003626, VCD_002254, VCD_003172, VCD_003171, VCD_003169, VCD_003170, VCD_003617, VCD_003625, VCD_002647, VCD_001734, VCD_001524, VCD_001323, VCD_001735